A KEGG organism pathway
Organism: Haliotis rufescens (red abalone) (Eukaryotes > Animals > other Protostomes > Mollusks) (part 6 of 12)
Derived from the reference map by orthology, which does not show that the pathway is active here.

Reaction sequence 96:
(3) Phosphatidylserine <=> Phosphatidylethanolamine. Phosphatidylserine <=> Phosphatidylethanolamine + CO2 (R02055, EC 4.1.1.65). Catalysed by phosphatidylserine decarboxylase: 125380109.

Reaction sequence 97 (genes listed for only part of it):
(1) Violaxanthin <=> Antheraxanthin. Violaxanthin + Ascorbate <=> Antheraxanthin + Dehydroascorbate + H2O (R07178, EC 1.23.5.1). Catalysed by violaxanthin de-epoxidase: 124127355.
(2) Antheraxanthin <=> Zeaxanthin. Antheraxanthin + Ascorbate <=> Zeaxanthin + Dehydroascorbate + H2O (R07179, EC 1.23.5.1). Catalysed by violaxanthin de-epoxidase: 124127355.
(3) Zeaxanthin <=> Antheraxanthin. Reaction R06946. No gene is listed for this step.
(4) Antheraxanthin <=> Violaxanthin. Reaction R06947. No gene is listed for this step.

Further reactions:
Cholesterol <=> 7alpha-Hydroxycholesterol. Cholesterol + Oxygen + [Reduced NADPH---hemoprotein reductase] <=> 7alpha-Hydroxycholesterol + [Oxidized NADPH---hemoprotein reductase] + H2O (R01463, EC 1.14.14.23). Catalysed by cholesterol 7alpha-monooxygenase: 124134357.
(25R)-3alpha,7alpha,12alpha-Trihydroxy-5beta-cholestan-26-oyl-CoA <=> (25S)-3alpha,7alpha,12alpha-Trihydroxy-5beta-cholestan-26-oyl-CoA (R08734, EC 5.1.99.4). Catalysed by alpha-methylacyl-CoA racemase: 124117459.
Choloyl-CoA <=> Cholic acid. Choloyl-CoA + H2O <=> Cholic acid + CoA (R07296, EC 3.1.2.27). Catalysed by bile acid-CoA:amino acid N-acyltransferase: 124137037, 124146464; acyl-CoA thioesterase 8: 124137954, 124137956.
(25R)-3alpha,7alpha-Dihydroxy-5beta-cholestanoyl-CoA <=> (25S)-3alpha,7alpha-Dihydroxy-5beta-cholestanoyl-CoA (R08739, EC 5.1.99.4). Catalysed by alpha-methylacyl-CoA racemase: 124117459.
Chenodeoxycholoyl-CoA <=> Chenodeoxycholate. Chenodeoxycholate + CoA <=> Chenodeoxycholoyl-CoA + H2O (R03974, EC 3.1.2.27). Catalysed by bile acid-CoA:amino acid N-acyltransferase: 124137037, 124146464; acyl-CoA thioesterase 8: 124137954, 124137956.
Obtusifoliol <=> 4alpha-Methyl-5alpha-ergosta-8,14,24(28)-trien-3beta-ol. Obtusifoliol + 3 [Reduced NADPH---hemoprotein reductase] + 3 Oxygen <=> 4alpha-Methyl-5alpha-ergosta-8,14,24(28)-trien-3beta-ol + Formate + 3 [Oxidized NADPH---hemoprotein reductase] + 4 H2O (R05731, EC 1.14.14.154). Catalysed by sterol 14alpha-demethylase: 124131072.
4alpha-Methylfecosterol <=> 24-Methylenelophenol (R07484, EC 5.3.3.5). Catalysed by cholestenol Delta-isomerase: 124136345.
5-Dehydroavenasterol <=> Isofucosterol (R07487, EC 1.3.1.21). Catalysed by 7-dehydrocholesterol reductase: 124142180.
Isofucosterol <=> beta-Sitosterol. Isofucosterol + NADPH + H+ <=> beta-Sitosterol + NADP+ (R07488, EC 1.3.1.-). Catalysed by Delta24-sterol reductase: 124119621.
5-Dehydroepisterol <=> 24-Methylenecholesterol (R07492, EC 1.3.1.21). Catalysed by 7-dehydrocholesterol reductase: 124142180.
24-Methylenecholesterol <=> Campesterol. 24-Methylenecholesterol + NADPH + H+ <=> Campesterol + NADP+ (R07493, EC 1.3.1.-). Catalysed by Delta24-sterol reductase: 124119621.
(3S)-Citramalyl-CoA <=> Acetyl-CoA + Pyruvate (R00237, EC 4.1.3.25). Catalysed by (S)-citramalyl-CoA lyase: 124150647.
(9S,13S,15Z)-12-Oxo-10,11-dihydrophyto-15-enoate <=> OPC8-CoA. ATP + (9S,13S,15Z)-12-Oxo-10,11-dihydrophyto-15-enoate + CoA <=> AMP + Diphosphate + OPC8-CoA (R07887, EC 6.2.1.-). Catalysed by OPC-8:0 CoA ligase 1: 124134789, 124134828.
OPC8-CoA <=> trans-2-Enoyl-OPC8-CoA. OPC8-CoA + FAD <=> trans-2-Enoyl-OPC8-CoA + FADH2 (R07888, EC 1.3.3.6). Catalysed by acyl-CoA oxidase: 124131986, 124135452, 124145041.
3-Oxo-OPC8-CoA <=> OPC6-CoA. OPC6-CoA + Acetyl-CoA <=> CoA + 3-Oxo-OPC8-CoA (R07891, EC 2.3.1.16). Catalysed by acetyl-CoA acyltransferase 1: 124151145.
OPC6-CoA <=> trans-2-Enoyl-OPC6-CoA. OPC6-CoA + FAD <=> trans-2-Enoyl-OPC6-CoA + FADH2 (R07892, EC 1.3.3.6). Catalysed by acyl-CoA oxidase: 124131986, 124135452, 124145041.
3-Oxo-OPC6-CoA <=> OPC4-CoA. OPC4-CoA + Acetyl-CoA <=> CoA + 3-Oxo-OPC6-CoA (R07895, EC 2.3.1.16). Catalysed by acetyl-CoA acyltransferase 1: 124151145.
OPC4-CoA <=> trans-2-Enoyl-OPC4-CoA. OPC4-CoA + FAD <=> trans-2-Enoyl-OPC4-CoA + FADH2 (R07896, EC 1.3.3.6). Catalysed by acyl-CoA oxidase: 124131986, 124135452, 124145041.
3-Oxo-OPC4-CoA <=> (+)-7-Isojasmonic acid CoA. (+)-7-Isojasmonic acid CoA + Acetyl-CoA <=> CoA + 3-Oxo-OPC4-CoA (R07899, EC 2.3.1.16). Catalysed by acetyl-CoA acyltransferase 1: 124151145.
4-Coumarate <=> p-Coumaroyl-CoA. ATP + 4-Coumarate + CoA <=> AMP + Diphosphate + p-Coumaroyl-CoA (R01616, EC 6.2.1.12). Catalysed by 4-coumarate--CoA ligase: 124119068, 124132360, 124141958, 124142896, 125384443.
Pyruvate <=> Oxaloacetate. ATP + Pyruvate + HCO3- <=> ADP + Orthophosphate + Oxaloacetate (R00344, EC 6.4.1.1). Catalysed by pyruvate carboxylase: 124132385.
Citrate <=> Acetyl-CoA. ATP + Citrate + CoA <=> ADP + Orthophosphate + Acetyl-CoA + Oxaloacetate (R00352, EC 2.3.3.8). Catalysed by ATP citrate (pro-S)-lyase: 124141569.
(2S)-Ethylmalonyl-CoA <=> (2R)-Ethylmalonyl-CoA (R09979, EC 5.1.99.1). Catalysed by methylmalonyl-CoA/ethylmalonyl-CoA epimerase: 124147087.
2-Oxoglutarate <=> L-Glutamate. L-Glutamate + NADP+ + H2O <=> 2-Oxoglutarate + Ammonia + NADPH + H+ (R00248, EC 1.4.1.3). Catalysed by glutamate dehydrogenase (NAD(P)+): 124142342.
D-Erythrose 4-phosphate + Glycerone phosphate <=> Sedoheptulose 1,7-bisphosphate. Sedoheptulose 1,7-bisphosphate <=> Glycerone phosphate + D-Erythrose 4-phosphate (R01829, EC 4.1.2.13). Catalysed by fructose-bisphosphate aldolase, class I: 124138684, 124151242.
Isopentenyl phosphate <=> Isopentenyl diphosphate. ATP + Isopentenyl phosphate <=> ADP + Isopentenyl diphosphate (R10093, EC 2.7.4.26). Catalysed by isopentenyl phosphate kinase: 124131008.
3-Methyl-2-oxobutanoic acid <=> L-Valine. L-Valine + 2-Oxoglutarate <=> 3-Methyl-2-oxobutanoic acid + L-Glutamate (R01214, EC 2.6.1.42). Catalysed by branched-chain amino acid aminotransferase: 124112911.
(S)-3-Methyl-2-oxopentanoic acid <=> L-Isoleucine. L-Isoleucine + 2-Oxoglutarate <=> (S)-3-Methyl-2-oxopentanoic acid + L-Glutamate (R02199, EC 2.6.1.42). Catalysed by branched-chain amino acid aminotransferase: 124112911.
D-Glycerate <=> 2-Phospho-D-glycerate. D-Glycerate + ATP <=> 2-Phospho-D-glycerate + ADP (R08572, EC 2.7.1.165). Catalysed by glycerate 2-kinase: 124116078, 124120683.
L-Glutamate <=> L-Glutamyl-tRNA(Glu). tRNA(Glu) + L-Glutamate + ATP <=> L-Glutamyl-tRNA(Glu) + Diphosphate + AMP (R05578, EC 6.1.1.17). Catalysed by glutamyl-tRNA synthetase: 124130195; bifunctional glutamyl/prolyl-tRNA synthetase: 124134776.
Malonyl-[acp] methyl ester <=> 3-Ketoglutaryl-[acp] methyl ester. Malonyl-[acp] methyl ester + Malonyl-[acyl-carrier protein] <=> 3-Ketoglutaryl-[acp] methyl ester + CO2 + Acyl-carrier protein (R10115, EC 2.3.1.179). Catalysed by 3-oxoacyl-[acyl-carrier-protein] synthase II: 124116443.
Glutaryl-[acp] methyl ester <=> 3-Ketopimeloyl-[acp] methyl ester. Glutaryl-[acp] methyl ester + Malonyl-[acyl-carrier protein] <=> 3-Ketopimeloyl-[acp] methyl ester + CO2 + Acyl-carrier protein (R10119, EC 2.3.1.179). Catalysed by 3-oxoacyl-[acyl-carrier-protein] synthase II: 124116443.
Dodecanoyl-[acyl-carrier protein] <=> Dodecanoic acid. Dodecanoyl-[acyl-carrier protein] + H2O <=> Acyl-carrier protein + Dodecanoic acid (R04014, EC 3.1.2.21). Catalysed by medium-chain acyl-[acyl-carrier-protein] hydrolase: 124138500.
Uridine <=> alpha-D-Ribose 1-phosphate. Uridine + Orthophosphate <=> Uracil + alpha-D-Ribose 1-phosphate (R01876, EC 2.4.2.3). Catalysed by uridine phosphorylase: 124135849, 124135950, 124135953.
Riboflavin <=> FMN. ATP + Riboflavin <=> ADP + FMN (R00549, EC 2.7.1.26). Catalysed by riboflavin kinase: 125379169.
FMN <=> FAD. ATP + FMN <=> Diphosphate + FAD (R00161, EC 2.7.7.2). Catalysed by FAD synthetase: 124120057.
5-Methoxy-2-methyl-3-(all-trans-polyprenyl)benzene-1,4-diol <=> 3-Demethylubiquinol. 5-Methoxy-2-methyl-3-(all-trans-polyprenyl)benzene-1,4-diol + Reduced acceptor + Oxygen <=> 3-Demethylubiquinol + Acceptor + H2O (R12067, EC 1.14.99.60). Catalysed by 3-demethoxyubiquinol 3-hydroxylase: 124137219.
LL-2,6-Diaminoheptanedioate <=> meso-2,6-Diaminoheptanedioate (R02735, EC 5.1.1.7). Catalysed by diaminopimelate epimerase: 124136511.
meso-2,6-Diaminoheptanedioate <=> L-Lysine. meso-2,6-Diaminoheptanedioate <=> L-Lysine + CO2 (R00451, EC 4.1.1.20). Catalysed by diaminopimelate decarboxylase: 124149734.
L-Cystathionine <=> L-Homocysteine. L-Cystathionine + H2O <=> L-Homocysteine + Ammonia + Pyruvate (R01286, EC 4.4.1.13). Catalysed by kynurenine---oxoglutarate transaminase / cysteine-S-conjugate beta-lyase / glutamine---phenylpyruvate transaminase: 124151941.
L-Homocysteine <=> L-Methionine. 5-Methyltetrahydrofolate + L-Homocysteine <=> Tetrahydrofolate + L-Methionine (R00946, EC 2.1.1.13). Catalysed by 5-methyltetrahydrofolate--homocysteine methyltransferase: 124131824.
Cob(II)yrinate a,c diamide <=> Adenosyl cobyrinate a,c diamide. 2 ATP + 2 Cob(II)yrinate a,c diamide + [Reduced NADPH---hemoprotein reductase] <=> 2 Triphosphate + 2 Adenosyl cobyrinate a,c diamide + [Oxidized NADPH---hemoprotein reductase] (R12184, EC 2.5.1.17). Catalysed by cob(I)alamin adenosyltransferase: 124133426.
5-Carboxy-2-pentenoyl-CoA <=> (3S)-3-Hydroxyadipyl-CoA. 5-Carboxy-2-pentenoyl-CoA + H2O <=> (3S)-3-Hydroxyadipyl-CoA (R06942, EC 4.2.1.17). Catalysed by enoyl-CoA hydratase: 124119394; enoyl-CoA hydratase / 3-hydroxyacyl-CoA dehydrogenase / 3,2-trans-enoyl-CoA isomerase: 124135069; enoyl-CoA hydratase / long-chain 3-hydroxyacyl-CoA dehydrogenase: 124123593.
(3S)-3-Hydroxyadipyl-CoA <=> 3-Oxoadipyl-CoA. (3S)-3-Hydroxyadipyl-CoA + NAD+ <=> 3-Oxoadipyl-CoA + NADH + H+ (R06941, EC 1.1.1.35). Catalysed by 3-hydroxyacyl-CoA dehydrogenase: 124122131; enoyl-CoA hydratase / 3-hydroxyacyl-CoA dehydrogenase / 3,2-trans-enoyl-CoA isomerase: 124135069.
D-Fructose 6-phosphate <=> D-Mannose 6-phosphate. D-Mannose 6-phosphate <=> D-Fructose 6-phosphate (R00772, EC 5.3.1.8). Catalysed by mannose-6-phosphate isomerase: 124114571.
L-Galactose <=> L-Galactono-1,4-lactone. L-Galactose + NAD+ <=> L-Galactono-1,4-lactone + NADH + H+ (R07675, EC 1.1.1.122). Catalysed by D-threo-aldose 1-dehydrogenase: 124116027.
Oxaloacetate <=> L-Aspartate. L-Aspartate + 2-Oxoglutarate <=> Oxaloacetate + L-Glutamate (R00355, EC 2.6.1.1). Catalysed by aspartate aminotransferase, cytoplasmic: 124141251; aspartate aminotransferase, mitochondrial: 124119679.
Pyruvate <=> L-Alanine. L-Alanine + 2-Oxoglutarate <=> Pyruvate + L-Glutamate (R00258, EC 2.6.1.2). Catalysed by alanine transaminase: 124133914, 124146126.
L-Glutamate <=> N-Acetyl-L-glutamate. Acetyl-CoA + L-Glutamate <=> CoA + N-Acetyl-L-glutamate (R00259, EC 2.3.1.1). Catalysed by N-acetylglutamate synthase: 124132136.
7,8-Dihydroneopterin 3'-triphosphate <=> 6-Carboxy-5,6,7,8-tetrahydropterin. 7,8-Dihydroneopterin 3'-triphosphate + H2O <=> 6-Carboxy-5,6,7,8-tetrahydropterin + Acetaldehyde + Triphosphate (R09959, EC 4.1.2.50). Catalysed by 6-pyruvoyltetrahydropterin/6-carboxytetrahydropterin synthase: 124134198, 124134200, 124134201, 124134244, 124134260.
Acetate <=> Acetyl-CoA. ATP + Acetate + CoA <=> AMP + Diphosphate + Acetyl-CoA (R00235, EC 6.2.1.1). Catalysed by acetyl-CoA synthetase: 124140737, 124146437.
2-Oxo-3-hydroxy-4-phosphobutanoate <=> O-Phospho-4-hydroxy-L-threonine. O-Phospho-4-hydroxy-L-threonine + 2-Oxoglutarate <=> 2-Oxo-3-hydroxy-4-phosphobutanoate + L-Glutamate (R05085, EC 2.6.1.52). Catalysed by phosphoserine aminotransferase: 124117546.
Pyridoxine phosphate <=> Pyridoxal phosphate. Pyridoxine phosphate + Oxygen <=> Hydrogen peroxide + Pyridoxal phosphate (R00278, EC 1.4.3.5). Catalysed by pyridoxamine 5'-phosphate oxidase: 124151975.
Thiamin monophosphate <=> Thiamine. Thiamin monophosphate + H2O <=> Thiamine + Orthophosphate (R02135, EC 3.1.3.1, 3.1.3.2). Catalysed by alkaline phosphatase: 124116373, 124116374, 124149562, 124149603, 124152496, 124152497; low molecular weight phosphotyrosine protein phosphatase: 124142929.
Thiamine <=> Thiamin diphosphate. ATP + Thiamine <=> AMP + Thiamin diphosphate (R00619, EC 2.7.6.2). Catalysed by thiamine pyrophosphokinase: 124114460.
L-Tryptophan <=> Tryptamine. L-Tryptophan <=> Tryptamine + CO2 (R00685, EC 4.1.1.105, 4.1.1.28). Catalysed by aromatic-L-amino-acid/L-tryptophan decarboxylase: 124123605, 124142820.
17alpha-Hydroxypregnenolone <=> 17alpha-Hydroxyprogesterone. 17alpha-Hydroxypregnenolone + NAD+ <=> 17alpha-Hydroxyprogesterone + NADH + H+ (R03327, EC 1.1.1.145, 5.3.3.1). Catalysed by 3beta-hydroxy-Delta5-steroid dehydrogenase / steroid Delta-isomerase: 124140226, 124141700.
17alpha-Hydroxyprogesterone <=> 5alpha-Pregnan-17alpha-ol-3,20-dione. 5alpha-Pregnan-17alpha-ol-3,20-dione + NADP+ <=> 17alpha-Hydroxyprogesterone + NADPH + H+ (R13215, EC 1.3.1.22). Catalysed by 3-oxo-5-alpha-steroid 4-dehydrogenase 1: 124124697, 124142409.
2-trans,6-trans-Farnesal <=> Farnesoic acid. 2-trans,6-trans-Farnesal + NAD+ + H2O <=> Farnesoic acid + NADH + H+ (R08146, EC 1.2.1.3). Catalysed by aldehyde dehydrogenase (NAD+): 124122857, 124147017, 124149938.
Pregnenolone <=> Progesterone. Pregnenolone + NAD+ <=> Progesterone + NADH + H+ (R02216, EC 1.1.1.145, 5.3.3.1). Catalysed by 3beta-hydroxy-Delta5-steroid dehydrogenase / steroid Delta-isomerase: 124140226, 124141700.
5-Hydroxyisourate <=> 5-Hydroxy-2-oxo-4-ureido-2,5-dihydro-1H-imidazole-5-carboxylate. 5-Hydroxyisourate + H2O <=> 5-Hydroxy-2-oxo-4-ureido-2,5-dihydro-1H-imidazole-5-carboxylate (R06601, EC 3.5.2.17). Catalysed by 5-hydroxyisourate hydrolase: 124139679.
L-Threonine <=> 2-Oxobutanoate. L-Threonine <=> 2-Oxobutanoate + Ammonia (R00996, EC 4.3.1.19). Catalysed by threonine dehydratase: 124116716; L-serine/L-threonine ammonia-lyase: 124114057.
L-Cystathionine <=> L-Cysteine. L-Cystathionine + H2O <=> L-Cysteine + Ammonia + 2-Oxobutanoate (R01001, EC 4.4.1.1). Catalysed by cystathionine gamma-lyase: 124140893, 124147947.
L-Tyrosine <=> Tyramine. L-Tyrosine <=> Tyramine + CO2 (R00736, EC 4.1.1.28). Catalysed by aromatic-L-amino-acid/L-tryptophan decarboxylase: 124123605, 124142820.
Ammonia <=> L-Glutamine. ATP + L-Glutamate + Ammonia <=> ADP + Orthophosphate + L-Glutamine (R00253, EC 6.3.1.2). Catalysed by glutamine synthetase: 124142469, 124142470, 124142471.
(2R)-3-Sulfolactate <=> 3-Sulfopyruvate. (2R)-3-Sulfolactate + NAD+ <=> 3-Sulfopyruvate + NADH + H+ (R07136, EC 1.1.1.37). Catalysed by malate dehydrogenase: 124124065, 124137028; malate dehydrogenase: 124120256.
N-Acetylornithine <=> L-Ornithine. N-Acetylornithine + H2O <=> Acetate + L-Ornithine (R00669, EC 3.5.1.14). Catalysed by aminoacylase: 124133831.
L-Aspartate <=> beta-Alanine. L-Aspartate <=> beta-Alanine + CO2 (R00489, EC 4.1.1.11, 4.1.1.15). Catalysed by glutamate decarboxylase: 124134753; sulfinoalanine decarboxylase / aspartate 1-decarboxylase: 124113230, 124135819, 124140236, 124140237.
Acetoacetate <=> (R)-3-Hydroxybutanoate. (R)-3-Hydroxybutanoate + NAD+ <=> Acetoacetate + NADH + H+ (R01361, EC 1.1.1.30). Catalysed by 3-hydroxybutyrate dehydrogenase: 124115230, 124120480, 124122842, 124132155, 124132580, 124132581, 124132582, 124132584, 124132587, 124138698, 124140460, 124152622, 124152635.
Spermine <=> 3-Aminopropanal. Spermine + Oxygen + H2O <=> Spermidine + 3-Aminopropanal + Hydrogen peroxide (R09076, EC 1.5.3.16, 1.5.3.17). Catalysed by spermine oxidase: 124113907, 124143897; polyamine oxidase: 124114515, 124116754, 124126642, 124126652, 124127302, 124128584, 124128585; polyamine oxidase: 124147842.
3-Aminopropanal <=> beta-Alanine. 3-Aminopropanal + NAD+ + H2O <=> beta-Alanine + NADH + H+ (R00904, EC 1.2.1.3, 1.2.1.5). Catalysed by aldehyde dehydrogenase (NAD+): 124122857, 124147017, 124149938; aldehyde dehydrogenase (NAD(P)+): 124111436; aldehyde dehydrogenase family 9 member A1: 124146729; aldehyde dehydrogenase family 7 member A1: 124113398.
S-(Hercyn-2-yl)-L-cysteine S-oxide <=> Ergothioneine. S-(Hercyn-2-yl)-L-cysteine S-oxide + Reduced acceptor <=> Ergothioneine + Pyruvate + Ammonia + Acceptor (R11023, EC 4.4.1.36). Catalysed by hercynylcysteine S-oxide lyase: 124142777, 124142778, 124142781.
N-Acetyl-alpha-D-galactosamine 1-phosphate <=> UDP-N-acetyl-D-galactosamine. UTP + N-Acetyl-alpha-D-galactosamine 1-phosphate <=> Diphosphate + UDP-N-acetyl-D-galactosamine (R10183, EC 2.7.7.83). Catalysed by UDP-N-acetylglucosamine/UDP-N-acetylgalactosamine diphosphorylase: 124145808.
Cortisol <=> Cortisone. Cortisol + NADP+ <=> Cortisone + NADPH + H+ (R02836, EC 1.1.1.146). Catalysed by corticosteroid 11-beta-dehydrogenase isozyme 1: 124116686.
Glycerone <=> Glycerone phosphate. ATP + Glycerone <=> ADP + Glycerone phosphate (R01011, EC 2.7.1.29). Catalysed by triose/dihydroxyacetone kinase / FAD-AMP lyase (cyclizing): 124145076, 124145088.
(S)-Malate <=> Pyruvate + CO2. (S)-Malate + NADP+ <=> Pyruvate + CO2 + NADPH + H+ (R00216, EC 1.1.1.40). Catalysed by malate dehydrogenase (oxaloacetate-decarboxylating)(NADP+): 124118514, 124139021.
Sulfate <=> Adenylyl sulfate. ATP + Sulfate <=> Diphosphate + Adenylyl sulfate (R00529, EC 2.7.7.4). Catalysed by 3'-phosphoadenosine 5'-phosphosulfate synthase: 124132177.
Adenylyl sulfate <=> 3'-Phosphoadenylyl sulfate. ATP + Adenylyl sulfate <=> ADP + 3'-Phosphoadenylyl sulfate (R00509, EC 2.7.1.25). Catalysed by 3'-phosphoadenosine 5'-phosphosulfate synthase: 124132177.
Sulfite <=> Hydrogen sulfide. Hydrogen sulfide + 3 NADP+ + 3 H2O <=> Sulfite + 3 NADPH + 3 H+ (R00858, EC 1.8.1.2). Catalysed by sulfite reductase (NADPH) flavoprotein alpha-component: 124120288.
2,5-Dioxopentanoate <=> 2-Oxoglutarate. 2,5-Dioxopentanoate + NADP+ + H2O <=> 2-Oxoglutarate + NADPH + H+ (R00264, EC 1.2.1.3). Catalysed by aldehyde dehydrogenase (NAD+): 124122857, 124147017, 124149938.
Phenylpyruvate <=> L-Phenylalanine. L-Phenylalanine + 2-Oxoglutarate <=> Phenylpyruvate + L-Glutamate (R00694, EC 2.6.1.1, 2.6.1.5). Catalysed by tyrosine aminotransferase: 124147250; aspartate aminotransferase, cytoplasmic: 124141251; aspartate aminotransferase, mitochondrial: 124119679.
Vitamin D3 <=> Calcidiol. Calcidiol + [Oxidized NADPH---hemoprotein reductase] + H2O <=> Vitamin D3 + [Reduced NADPH---hemoprotein reductase] + Oxygen (R03611, EC 1.14.14.24). Catalysed by vitamin D 25-hydroxylase: 124143094.
L-Glutamate 5-semialdehyde <=> L-Glutamate. L-Glutamate 5-semialdehyde + NADP+ + H2O <=> L-Glutamate + NADPH + H+ (R13148, EC 1.2.1.88). Catalysed by 1-pyrroline-5-carboxylate dehydrogenase: 124137694.
Betaine <=> N,N-Dimethylglycine. Betaine + L-Homocysteine <=> N,N-Dimethylglycine + L-Methionine (R02821, EC 2.1.1.5). Catalysed by betaine-homocysteine S-methyltransferase: 124129484, 124137148, 124138282, 124138283, 124138284, 124140307, 124140311, 124140312, 124146516, 124146517, 124146524.
UDP-glucuronate <=> UDP-D-xylose. UDP-glucuronate <=> UDP-D-xylose + CO2 (R01384, EC 4.1.1.35). Catalysed by UDP-glucuronate decarboxylase: 124147802.
myo-Inositol <=> D-Glucuronate. myo-Inositol + Oxygen <=> D-Glucuronate + H2O (R01184, EC 1.13.99.1). Catalysed by inositol oxygenase: 124132195.
N-Acetyl-D-glucosamine <=> N-Acetyl-D-glucosamine 6-phosphate. ATP + N-Acetyl-D-glucosamine <=> ADP + N-Acetyl-D-glucosamine 6-phosphate (R01201, EC 2.7.1.59). Catalysed by N-acetylglucosamine kinase: 124150947.
O-Acetyl-L-serine + Hydrogen sulfide <=> L-Cysteine. O-Acetyl-L-serine + Hydrogen sulfide <=> L-Cysteine + Acetate (R00897, EC 2.5.1.47). Catalysed by cysteine synthase: 124152507.
L-Ornithine <=> Putrescine. L-Ornithine <=> Putrescine + CO2 (R00670, EC 4.1.1.17). Catalysed by ornithine decarboxylase: 124114369, 124118377, 124118389, 124118396, 124146218, 124146220, 124146223, 124152753, 124152755.
Globotriaosylceramide <=> Globoside. UDP-N-acetyl-D-galactosamine + Globotriaosylceramide <=> UDP + Globoside (R05962, EC 2.4.1.79). Catalysed by galactosylgalactosylglucosylceramide beta-D-acetylgalactosaminyltransferase: 124150667.
Lc3Cer <=> Lc4Cer. UDP-D-galactose + Lc3Cer <=> UDP + Lc4Cer (R06006, EC 2.4.1.86). Catalysed by beta-1,3-galactosyltransferase 1: 124111928, 124132625, 124135190, 124146222, 124148377, 124149391, 124151410, 124151861, 124151892, 124151992, 124151993; beta-1,3-galactosyltransferase 2: 124140608, 124151991.
Lc3Cer <=> Paragloboside. UDP-D-galactose + Lc3Cer <=> UDP + Paragloboside (R05977, EC 2.4.1.275, 2.4.1.-). Catalysed by beta-1,4-galactosyltransferase 1: 124140904; beta-1,4-galactosyltransferase 3: 124113009, 124113013, 124113020, 124117989, 124124177, 124124179, 124133533, 124133590, 124133624, 124138556, 124138617, 124140903, 124140906, 124150354, 124150651; beta-1,4-galactosyltransferase 4: 124121890.
Hexadecanoic acid <=> Palmitoyl-CoA. ATP + Hexadecanoic acid + CoA <=> AMP + Palmitoyl-CoA + Diphosphate (R01280, EC 6.2.1.3). Catalysed by long-chain-fatty-acid---CoA ligase: 124126555, 124144543, 124144544, 124148562, 124151755; long-chain-fatty-acid---CoA ligase: 124136897.
Ubiquinone + NADH + H+ => Ubiquinol + NAD+. Ubiquinone + NADH + H+ + 4 H+ <=> Ubiquinol + NAD+ + 4 H+ (R11945, EC 7.1.1.2). Catalysed by NADH-ubiquinone oxidoreductase chain 1: ND1 (35985161); NADH-ubiquinone oxidoreductase chain 2: ND2 (35985181); NADH-ubiquinone oxidoreductase chain 3: ND3 (35985178); NADH-ubiquinone oxidoreductase chain 4: ND4 (35985154); NADH-ubiquinone oxidoreductase chain 4L: ND4L (35985155); NADH-ubiquinone oxidoreductase chain 5: ND5 (35985152); NADH-ubiquinone oxidoreductase chain 6: ND6 (35985159); NADH dehydrogenase (ubiquinone) Fe-S protein 1: 124131027; NADH dehydrogenase (ubiquinone) Fe-S protein 3: 124116346; NADH dehydrogenase (ubiquinone) Fe-S protein 7: 124134168; NADH dehydrogenase (ubiquinone) Fe-S protein 8: 124151868; NADH dehydrogenase (ubiquinone) flavoprotein 1: 124139501; NADH dehydrogenase (ubiquinone) flavoprotein 2: 124112518.
Ubiquinone + Succinate <=> Ubiquinol + Fumarate (R13223, EC 1.3.5.1). Catalysed by succinate dehydrogenase (ubiquinone) flavoprotein subunit: 124131651; succinate dehydrogenase (ubiquinone) iron-sulfur subunit: 124117414, 124123845.
D-Ribose 5-phosphate <=> 5-Phospho-alpha-D-ribose 1-diphosphate. ATP + D-Ribose 5-phosphate <=> AMP + 5-Phospho-alpha-D-ribose 1-diphosphate (R01049, EC 2.7.6.1). Catalysed by ribose-phosphate pyrophosphokinase: 124146978.
(Glc)3 (GlcNAc)2 (Man)9 (PP-Dol)1 + Protein asparagine <=> Dolichyl diphosphate + (Glc)3 (GlcNAc)2 (Man)9 (Asn)1. Protein asparagine + G00008 <=> Dolichyl diphosphate + G00009 (R05976, EC 2.4.99.18). Catalysed by dolichyl-diphosphooligosaccharide---protein glycosyltransferase: 124114645, 124139442; dolichyl-diphosphooligosaccharide---protein glycosyltransferase subunit 1 (ribophorin I): 124111560; dolichyl-diphosphooligosaccharide---protein glycosyltransferase subunit 2 (ribophorin II): 124136462; dolichyl-diphosphooligosaccharide---protein glycosyltransferase subunit DAD1/OST2: 124112221; dolichyl-diphosphooligosaccharide---protein glycosyltransferase subunit DDOST/WBP1: 124115473.
ADP + Orthophosphate <=> ATP + H2O. ATP + H2O <=> ADP + Orthophosphate (R00086, EC 3.6.1.15, 3.6.1.5). Catalysed by apyrase: 124116889; nucleoside-triphosphatase: 124145864.
D-Ribose 5-phosphate + D-Glyceraldehyde 3-phosphate + L-Glutamine <=> Pyridoxal phosphate. D-Ribose 5-phosphate + D-Glyceraldehyde 3-phosphate + L-Glutamine <=> Pyridoxal phosphate + L-Glutamate + 3 H2O + Orthophosphate (R10089, EC 4.3.3.6). Catalysed by pyridoxal 5'-phosphate synthase pdxS subunit: 124113465; pyridoxal 5'-phosphate synthase pdxT subunit: 124113467.
Malonyl-[acyl-carrier protein] + Hexadecanoyl-[acp] <=> 3-Oxostearoyl-[acp]. Hexadecanoyl-[acp] + Malonyl-[acyl-carrier protein] <=> 3-Oxostearoyl-[acp] + Acyl-carrier protein + CO2 (R07762, EC 2.3.1.179, 2.3.1.199). Catalysed by 3-oxoacyl-[acyl-carrier-protein] synthase II: 124116443; elongation of very long chain fatty acids protein 6: 124130890.
Octanoyl-[acp] <=> Octanoic acid. Octanoyl-[acp] + H2O <=> Acyl-carrier protein + Octanoic acid (R08157, EC 3.1.2.21). Catalysed by medium-chain acyl-[acyl-carrier-protein] hydrolase: 124138500.
Decanoyl-[acp] <=> Decanoic acid. Decanoyl-[acp] + H2O <=> Acyl-carrier protein + Decanoic acid (R08158, EC 3.1.2.21). Catalysed by medium-chain acyl-[acyl-carrier-protein] hydrolase: 124138500.
Tetradecanoyl-[acp] <=> Tetradecanoic acid. Tetradecanoyl-[acp] + H2O <=> Acyl-carrier protein + Tetradecanoic acid (R08159, EC 3.1.2.14). Catalysed by fatty acid synthase, animal type: 124117938, 124131515.
Hexadecanoyl-[acp] <=> Hexadecanoic acid. Hexadecanoyl-[acp] + H2O <=> Acyl-carrier protein + Hexadecanoic acid (R01706, EC 2.3.1.85). Catalysed by fatty acid synthase, animal type: 124117938, 124131515.
Hexadecanoic acid <=> Palmitoyl-CoA. Palmitoyl-CoA + H2O <=> CoA + Hexadecanoic acid (R01274, EC 3.1.2.2, 3.1.2.22). Catalysed by acyl-coenzyme A thioesterase 1/2/4: 124111325, 124137035, 124137036, 124140615; palmitoyl-protein thioesterase: 124115379, 124144804, 124144805, 125382135.
Palmitoyl-CoA + Retinol <=> CoA + Retinyl palmitate (R02367, EC 2.3.1.76). Catalysed by diacylglycerol O-acyltransferase 1: 124138908.
Links Retinyl palmitate and Hexadecanoic acid + Retinol. Retinyl palmitate + H2O <=> Retinol + Hexadecanoic acid (R02368, EC 3.1.1.-). Catalysed by patatin-like phospholipase domain-containing protein 4: 124139529.
Retinol <=> Retinal. Retinol + NAD+ <=> Retinal + NADH + H+ (R02124, EC 1.1.1.1, 1.1.1.105). Catalysed by S-(hydroxymethyl)glutathione dehydrogenase / alcohol dehydrogenase: 124110833; all-trans-retinol dehydrogenase (NAD+): 124117470, 124139466, 124139467, 124149281.
Retinal <=> beta-Carotene. beta-Carotene + Oxygen <=> 2 Retinal (R00032, EC 1.13.11.63). Catalysed by beta-carotene 15,15'-dioxygenase: 124127802, 124136145, 124136147, 124136226.
Retinal <=> Retinoate. Retinal + NAD+ + H2O <=> Retinoate + NADH + H+ (R02123, EC 1.2.1.36). Catalysed by retinal dehydrogenase: 124147014, 124147015, 124147016.
Retinoate <=> all-trans-4-Hydroxyretinoic acid. Retinoate + [Reduced NADPH---hemoprotein reductase] + Oxygen <=> all-trans-4-Hydroxyretinoic acid + [Oxidized NADPH---hemoprotein reductase] + H2O (R08392, EC 1.14.14.1, 1.14.14.-). Catalysed by cytochrome P450 family 1 subfamily A1: 124120352, 124120359, 124131529, 124140277; cytochrome P450 family 2 subfamily C: 124113633; cytochrome P450 family 3 subfamily A: 124110308, 124114395, 124114676, 124115565, 124116408, 124116440, 124116794, 124121587, 124124725, 124124819, 124132691, 124133885, 124137120, 124139642, 124141696, 124141698, 124141708, 124141762, 124142422, 124142992, 124143001, 124143013, 124143022, 124143023, 124143073, 124143074, 124149278, 124150323, 124150346, 124151330, 124152675; cytochrome P450 family 26 subfamily C: 124139382.
Links Retinol and Retinyl ester. Acyl-CoA + Retinol <=> CoA + Retinyl ester (R02366, EC 2.3.1.76). Catalysed by diacylglycerol O-acyltransferase 1: 124138908.
11-cis-Retinol <=> 11-cis-Retinyl palmitate. Palmitoyl-CoA + 11-cis-Retinol <=> CoA + 11-cis-Retinyl palmitate (R08381, EC 2.3.1.76). Catalysed by diacylglycerol O-acyltransferase 1: 124138908.
Retinol <=> Retinal. Retinol + NADP+ <=> Retinal + NADPH + H+ (R08379, EC 1.1.1.300). Catalysed by dehydrogenase/reductase SDR family member 4: 124114744; retinol dehydrogenase 12: 124115877, 124140951, 124140952, 124141660, 124151512.
CoA <=> Acyl-carrier protein. CoA + Apo-[acyl-carrier protein] <=> Adenosine 3',5'-bisphosphate + Acyl-carrier protein (R01625, EC 2.7.8.-). Catalysed by 4'-phosphopantetheinyl transferase: 124134458.
Acetyl-CoA <=> Malonyl-CoA. Malonyl-CoA <=> Acetyl-CoA + CO2 (R00233, EC 4.1.1.9). Catalysed by malonyl-CoA decarboxylase: 124143849.
Malonyl-CoA <=> Very-long-chain 3-oxoacyl-CoA. Very-long-chain acyl-CoA + Malonyl-CoA <=> Very-long-chain 3-oxoacyl-CoA + CO2 + CoA (R10825, EC 2.3.1.199). Catalysed by elongation of very long chain fatty acids protein 6: 124130890; elongation of very long chain fatty acids protein 2: 124129055; elongation of very long chain fatty acids protein 1: 124142313, 124142316; elongation of very long chain fatty acids protein 4: 124133198, 124133200, 124133201, 124133232, 124142905, 124142906; elongation of very long chain fatty acids protein 7: 124112780.
Acetoacetyl-CoA <=> Acetoacetate. Succinyl-CoA + Acetoacetate <=> Succinate + Acetoacetyl-CoA (R00410, EC 2.8.3.5). Catalysed by 3-oxoacid CoA-transferase: 124120537.
Acetoacetyl-CoA <=> Acetoacetate. ATP + Acetoacetate + CoA <=> AMP + Diphosphate + Acetoacetyl-CoA (R01357, EC 6.2.1.16). Catalysed by acetoacetyl-CoA synthetase: 124131994.
Cholesterol <=> Cholesterol sulfate. Cholesterol + Sulfate <=> Cholesterol sulfate + H2O (R08941, EC 3.1.6.2). Catalysed by steryl-sulfatase: 124134869.
Cholesterol <=> Cholesterol sulfate. Cholesterol + 3'-Phosphoadenylyl sulfate <=> Cholesterol sulfate + Adenosine 3',5'-bisphosphate (R08977, EC 2.8.2.2). Catalysed by alcohol sulfotransferase: 124146885, 124150766.
Cholesterol <=> 7-Dehydrocholesterol. Cholesterol + Oxygen + NADH + H+ <=> 7-Dehydrocholesterol + NAD+ + 2 H2O (R11007, EC 1.14.19.21). Catalysed by cholesterol 7-desaturase: 124138371, 124138372.
Cholesterol <=> 7-Dehydrocholesterol. Cholesterol + Oxygen + NADPH + H+ <=> 7-Dehydrocholesterol + NADP+ + 2 H2O (R11008, EC 1.14.19.21). Catalysed by cholesterol 7-desaturase: 124138371, 124138372.
24-Methylenecholesterol <=> 24-epi-Campesterol. 24-Methylenecholesterol + NADPH + H+ <=> 24-epi-Campesterol + NADP+ (R11096, EC 1.3.1.-). Catalysed by Delta24-sterol reductase: 124119621.

This pathway is Metabolic pathways - Haliotis rufescens (red abalone).
KEGG pathway hrf01100
